Cardiolipin Biosynthesis CL(i-12:0/i-17:0/18:2(9Z,11Z)/a-13:0) (SMP0052679, PW053587)

Organism: Homo sapiens
Category: Disease

Description
Cardiolipin (CL) is an important component of the inner mitochondrial membrane where it constitutes about 20% of the total lipid composition. It is essential for the optimal function of numerous enzymes that are involved in mitochondrial energy metabolism. (Wikipedia) Cardiolipin biosynthesis occurs mainly in the mitochondria, but there also exists an alternative synthesis route for CDP-diacylglycerol that takes place in the endoplasmic reticulum. This second route may supplement this pathway. All membrane-localized enzymes are coloured dark green in the image. First, dihydroxyacetone phosphate (or glycerone phosphate) from glycolysis is used by the cytosolic enzyme glycerol-3-phosphate dehydrogenase [NAD(+)] to synthesize sn-glycerol 3-phosphate. Second, the mitochondrial outer membrane enzyme glycerol-3-phosphate acyltransferase esterifies an acyl-group to the sn-1 position of sn-glycerol 3-phosphate to form 1-acyl-sn-glycerol 3-phosphate (lysophosphatidic acid or LPA). Third, the enzyme 1-acyl-sn-glycerol-3-phosphate acyltransferase converts LPA into phosphatidic acid (PA or 1,2-diacyl-sn-glycerol 3-phosphate) by esterifying an acyl-group to the sn-2 position of the glycerol backbone. PA is then transferred to the inner mitochondrial membrane to continue cardiolipin synthesis. Fourth, magnesium-dependent phosphatidate cytidylyltransferase catalyzes the conversion of PA into CDP-diacylglycerol. Fifth, CDP-diacylglycerol--glycerol-3-phosphate 3-phosphatidyltransferase synthesizes phosphatidylglycerophosphate (PGP). Sixth, phosphatidylglycerophosphatase and protein-tyrosine phosphatase dephosphorylates PGP to form phosphatidylglycerol (PG). Last, cardiolipin synthase catalyzes the synthesis of cardiolipin by transferring a phosphatidyl group from a second CDP-diacylglycerol to PG. It requires a divalent metal cation cofactor. Newly synthesized cardiolipins undergo remodeling, a process carried out by the enzyme tafazzin. A mutated tafazzin gene disrupts this post-synthetic remodeling and causes Barth syndrome (BTHS), an X-linked human disease (PMID: 16973164). BTHS patients seem to lack acyl specificity and consequently, many potential cardiolipin species can exist (PMID: 16226238).

Proteins
Phosphatidate cytidylyltransferase 2 (CDS2, O95674); Cardiolipin synthase (CRLS1, Q9UJA2); CDP-diacylglycerol--glycerol-3-phosphate 3-phosphatidyltransferase, mitochondrial (PGS1, Q32NB8); Glycerol-3-phosphate acyltransferase 1, mitochondrial (GPAM, Q9HCL2); Glycerol-3-phosphate dehydrogenase [NAD(+)], cytoplasmic (GPD1, P21695); Phosphatidylglycerophosphatase and protein-tyrosine phosphatase 1 (PTPMT1, Q8WUK0); 1-acyl-sn-glycerol-3-phosphate acyltransferase epsilon (AGPAT5, Q9NUQ2)

Metabolites
CDP-DG(18:2(9Z,11Z)/a-13:0); CDP-DG(i-12:0/i-17:0); CL(i-12:0/i-17:0/18:2(9Z,11Z)/a-13:0); Coenzyme A; Cytidine monophosphate; Cytidine triphosphate; Dihydroxyacetone phosphate; Glycerol 3-phosphate; Hydrogen Ion; Isododecanoyl-CoA; Isoheptadecanoyl-CoA; LPA(i-12:0/0:0); NAD; NADH; PA(i-12:0/i-17:0); PG(i-12:0/i-17:0); PGP(i-12:0/i-17:0); Phosphate; Pyrophosphate; Water

Reactions
1. NADH + Dihydroxyacetone phosphate + Hydrogen Ion => NAD + Glycerol 3-phosphate; catalysed by Glycerol-3-phosphate dehydrogenase [NAD(+)], cytoplasmic (GPD1)
2. Isododecanoyl-CoA + Glycerol 3-phosphate => Coenzyme A + LPA(i-12:0/0:0); catalysed by Glycerol-3-phosphate acyltransferase 1, mitochondrial (GPAM)
3. LPA(i-12:0/0:0) + Isoheptadecanoyl-CoA => Coenzyme A + PA(i-12:0/i-17:0); catalysed by 1-acyl-sn-glycerol-3-phosphate acyltransferase epsilon (AGPAT5)
4. Cytidine triphosphate + PA(i-12:0/i-17:0) => CDP-DG(i-12:0/i-17:0) + Pyrophosphate; catalysed by Phosphatidate cytidylyltransferase 2 (CDS2); EC 2.7.7.41
5. CDP-DG(i-12:0/i-17:0) + Glycerol 3-phosphate => Cytidine monophosphate + PGP(i-12:0/i-17:0); catalysed by CDP-diacylglycerol--glycerol-3-phosphate 3-phosphatidyltransferase, mitochondrial (PGS1); EC 2.7.8.5
6. PGP(i-12:0/i-17:0) + Water => PG(i-12:0/i-17:0) + Phosphate; catalysed by Phosphatidylglycerophosphatase and protein-tyrosine phosphatase 1 (PTPMT1)
7. PG(i-12:0/i-17:0) + CDP-DG(18:2(9Z,11Z)/a-13:0) => Cytidine monophosphate + CL(i-12:0/i-17:0/18:2(9Z,11Z)/a-13:0); catalysed by Cardiolipin synthase (CRLS1)

Linked pathways
Glycolysis via Dihydroxyacetone phosphate

References
PMID 16678169, PMID 21173190, PMID 22409430, PMID 18238778, PMID 16460752, PMID 24549054, PMID 7772607, PMID 14702039, PMID 17974005